SRR9206259.asm1 (Gibbons-Lab/2021_microbiome_course_data): Histidine metabolism
Organism: an organism or community that the file does not name
21 reactions and 15 genes.
The model file names no subsystems; reactions are grouped by the subsystem or pathway that their identifiers have in BiGG, VMH, KEGG or MetaCyc, so a group may be only a fragment of its pathway.

reaction | equation | compartment | EC | gene rule | PMID
ALLTAHr: Allantoate amidinohydrolase  reversible | Allantoate + H2O <-> (-)-Ureidoglycolate + Urea | cytosol | 3.5.3.4 | - | -
NFORGLUAH: N-Formyl-L-glutamate amidohydrolase | N-Formyl-L-glutamate + H2O -> Formate + L-Glutamate + H+ | cytosol | 3.5.1.68 | - | -
HSTPT: Histidinol-phosphate transaminase | L-Glutamate + 3-(Imidazol-4-yl)-2-oxopropyl phosphate -> 2-Oxoglutarate + L-Histidinol phosphate | cytosol | 2.6.1.9 | k141_51_30 | -
HISTP: Histidinol-phosphatase | H2O + L-Histidinol phosphate -> L-Histidinol + Phosphate | cytosol | 3.1.3.15 | k141_51_31 or k141_59_19 | -
HDH: Histidinol dehydrogenase, cytosol | H2O + L-Histidinol + 2 NAD+ -> 3 H+ + L-Histidine + 2 NADH | cytosol | 1.1.1.23 | k141_51_29 | -
HISDr: Histidase r | L-Histidine -> Ammonium + Urocanate | cytosol | 4.3.1.3 | k141_36_3 | -
URCN: Urocanase | H2O + Urocanate -> 4-Imidazolone-5-propanoate | cytosol | 4.2.1.49 | k141_36_2 | -
4IZ5PPH: 4 Imidazolone 5 propanoate propionase | 4-Imidazolone-5-propanoate + H2O -> N-Formimino-L-glutamate | cytosol | - | k141_36_4 | -
NFLGLNH: N Formimino L glutamate formiminohydrolase | H2O + N-Formimino-L-glutamate -> Formamide + L-Glutamate | cytosol | - | - | -
IZPN: Imidazolonepropionase | 4-Imidazolone-5-propanoate + H2O -> N-Formimidoyl-L-glutamate | cytosol | 3.5.2.7 | k141_36_4 | -
GluForTx: Formimidoyltransferase cyclodeaminase | N-Formimidoyl-L-glutamate + 5,6,7,8-Tetrahydrofolate -> 5-Formiminotetrahydrofolate + L-Glutamate | cytosol | 2.1.2.5, 4.3.1.4 | k141_36_1 | -
HISTD: Histidinol dehydrogenase | H2O + L-Histidinol + 2 NAD+ -> 3 H+ + L-Histidine + 2 NADH | cytosol | 1.1.1.23 | k141_51_29 | -
HISTDa: Histidinol dehydrogenase step (Histidinal forming) | L-Histidinol + NAD+ <-> H+ + L-histidinal + NADH | cytosol | - | k141_51_29 | -
HISTDb: Histidinol dehydrogenase (histidine forming) | H2O + L-histidinal + NAD+ -> 2 H+ + L-Histidine + NADH | cytosol | - | k141_51_29 | -
PRPPS: Phosphoribosylpyrophosphate synthetase | ATP + Alpha-D-Ribose 5-phosphate <-> AMP + H+ + 5-Phospho-alpha-D-ribose 1-diphosphate | cytosol | 2.7.6.1 | k141_69_34 | -
ATPPRT: ATP phosphoribosyltransferase | ATP + 5-Phospho-alpha-D-ribose 1-diphosphate -> Diphosphate + 1-(5-Phosphoribosyl)-ATP | cytosol | 2.4.2.17 | k141_51_28 | -
PRATPP: Phosphoribosyl-ATP pyrophosphatase | H2O + 1-(5-Phosphoribosyl)-ATP -> H+ + Diphosphate + 1-(5-Phosphoribosyl)-AMP | cytosol | 3.6.1.31 | k141_51_29 or k141_51_35 or k141_59_63 | -
PRAMPC: Phosphoribosyl-AMP cyclohydrolase | H2O + 1-(5-Phosphoribosyl)-AMP -> 1-(5-Phosphoribosyl)-5-[(5-phosphoribosylamino)methylideneamino]imidazole-4-carboxamide | cytosol | 3.5.4.19 | k141_51_29 or k141_51_35 | -
PRMICI: 1-(5-phosphoribosyl)-5-[(5-phosphoribosylamino)methylideneamino)imidazole-4-carboxamide isomerase | 1-(5-Phosphoribosyl)-5-[(5-phosphoribosylamino)methylideneamino]imidazole-4-carboxamide <-> 5-[(5-phospho-1-deoxyribulos-1-ylamino)methylideneamino]-1-(5-phosphoribosyl)imidazole-4-carboxamide | cytosol | 5.3.1.16 | k141_51_33 or k141_51_34 | -
IG3PS: Imidazole-glycerol-3-phosphate synthase | L-Glutamine + 5-[(5-phospho-1-deoxyribulos-1-ylamino)methylideneamino]-1-(5-phosphoribosyl)imidazole-4-carboxamide -> 5-Amino-1-(5-Phospho-D-ribosyl)imidazole-4-carboxamide + D-erythro-1-(Imidazol-4-yl)glycerol 3-phosphate + L-Glutamate + H+ | cytosol | 2.4.2.-, 4.1.3.- | k141_51_32 or k141_51_34 or (k141_51_32 and k141_51_34) | -
IGPDH: Imidazoleglycerol-phosphate dehydratase | D-erythro-1-(Imidazol-4-yl)glycerol 3-phosphate -> H2O + 3-(Imidazol-4-yl)-2-oxopropyl phosphate | cytosol | 4.2.1.19 | k141_51_31 | -